output_pathwaytools_LF82 (PaulineGHG/aucomana): formaldehyde oxidation I
Organism: an organism or community that the file does not name
3 reactions and 3 genes.

reaction | equation | compartment | EC | gene rule | PMID
glucose-6-phosphate 1-dehydrogenase | D-glucopyranose 6-phosphate + NADP+ => 6-phospho D-glucono-1,5-lactone + NADPH + H+ | cytosol | - | LF82_3733 | -
6-phosphogluconolactonase | 6-phospho D-glucono-1,5-lactone + H2O => H+ + D-gluconate 6-phosphate | cytosol | - | LF82_1631 | -
glucose-6-phosphate isomerase | D-glucopyranose 6-phosphate <=> β-D-fructofuranose 6-phosphate | cytosol | - | LF82_1629 | -

Genes: LF82_1631, LF82_3733, LF82_1629